Path2Models BMID000000140214: Propanoate metabolism
Organism: Sulfurihydrogenibium azorense (strain Az-Fu1 / DSM 15241 / OCM 825)
8 reactions and 17 genes.
The model assigns no subsystems; reactions are grouped by the KEGG pathway of their KEGG reaction, so a group may be only a fragment of its pathway. Arrows are two-way because the pipeline did not curate directions.

1. Acetyl-CoA:carbon-dioxide ligase (ADP-forming) (MNXR358_i), EC 6.4.1.2
   H(+) + malonyl-CoA(5-) + ADP + phosphate ⇌ acetyl-CoA(4-) + ATP + bicarbonate  (intracellular)
   Genes: SULAZ_0300 or SULAZ_0421 or SULAZ_0507 or SULAZ_1074

2. (2S,3R)-3-Hydroxybutane-1,2,3-tricarboxylate hydro-lyase (MNXR3548_i), EC 4.2.1.99
   (2S,3R)-3-hydroxybutane-1,2,3-tricarboxylate ⇌ (Z)-but-2-ene-1,2,3-tricarboxylate + H2O  (intracellular)
   Genes: SULAZ_1512

3. Propionyladenylate:CoA propionyltransferase (MNXR5630_i), EC 6.2.1.1, 6.2.1.17
   H(+) + AMP + propionyl-CoA(4-) ⇌ CoA + propanoyl-AMP(1-)  (intracellular)
   Genes: SULAZ_1440 or SULAZ_1536

4. ATP:propanoate adenylyltransferase (MNXR5887_i), EC 2.8.3.1, 6.2.1.1, 6.2.1.17
   H(+) + ATP + propionate ⇌ diphosphate(3-) + propanoyl-AMP(1-)  (intracellular)
   Genes: SULAZ_1440 or SULAZ_1536

5. 2-oxobutanoate:ferredoxin 2-oxidoreductase (CoA-propanoylating) (MNXR6978_i), EC 1.2.7.1, 1.2.7.2
   2 H(+) + CO(2) + 2 reduced ferredoxin + propionyl-CoA(4-) ⇌ CoA + 2-oxobutanoate + 2 oxidized ferredoxin  (intracellular)
   Genes: SULAZ_0642 or SULAZ_0643 or SULAZ_0644 or SULAZ_0645 or SULAZ_0655 or SULAZ_0656 or SULAZ_0657

6. Propane-1,3-diol:NAD+ 1-oxidoreductase (MNXR15038_i), EC 1.1.1.1, 1.1.1.202
   H(+) + NADH(2-) + propanal ⇌ propan-1-ol + NAD(+)  (intracellular)
   Genes: MetaCyc_GHRE_1093_MONOMER

7. Succinate:CoA ligase (ADP-forming) (MNXR4958_i), EC 6.2.1.4, 6.2.1.5
   ADP + phosphate + succinyl-CoA(5-) ⇌ CoA + succinate(2-) + ATP  (intracellular)
   Genes: SULAZ_0638 or SULAZ_0640

8. Succinate:CoA ligase (GDP-forming) (MNXR55927_i), EC 6.2.1.4
   H(+) + CoA + succinate(2-) + GTP ⇌ GDP(2-) + phosphate + succinyl-CoA(5-)  (intracellular)
   Genes: SULAZ_0638 or SULAZ_0640

Genes: SULAZ_0638, SULAZ_0640, SULAZ_0300, SULAZ_0421, SULAZ_0507, SULAZ_1074, SULAZ_1512, SULAZ_1440, SULAZ_1536, SULAZ_0642, SULAZ_0643, SULAZ_0644, SULAZ_0645, SULAZ_0655, SULAZ_0656, SULAZ_0657, MetaCyc_GHRE_1093_MONOMER